Listeria_monocytogenes_J0161_SEED_model (yw595/SEED): Tryptophan synthesis
Organism: Listeria monocytogenes J0161
9 reactions and 8 genes.

1. Chorismate pyruvate-lyase (amino-accepting), EC 4.1.3.27
   L-Glutamine + Chorismate => Pyruvate + L-Glutamate + H+ + Anthranilate  (cytosol)
   Genes: peg.754 and peg.755

2. N-(5-Phospho-D-ribosyl)anthranilate:pyrophosphate, EC 2.4.2.18
   Anthranilate + PRPP => PPi + N-5-phosphoribosyl-anthranilate  (cytosol)
   Genes: peg.756

3. N-(5-Phospho-beta-D-ribosyl)anthranilate ketol-isomerase, EC 5.3.1.24
   N-5-phosphoribosyl-anthranilate <=> 1-(2-carboxyphenylamino)-1-deoxyribulose 5-phosphate  (cytosol)
   Genes: peg.758

4. 1-(2-Carboxyphenylamino)-1-deoxy-D-ribulose-5-phosphate, EC 4.1.1.48
   H+ + 1-(2-carboxyphenylamino)-1-deoxyribulose 5-phosphate => H2O + CO2 + Indoleglycerol phosphate  (cytosol)
   Genes: peg.757

5. L-Serine hydro-lyase (adding indoleglycerol-phosphate), EC 4.2.1.20
   L-Serine + Indoleglycerol phosphate <=> H2O + L-Tryptophan + Glyceraldehyde3-phosphate  (cytosol)
   Genes: peg.759 and peg.760

6. L-Serine hydro-lyase (adding indoleglycerol-phosphate), EC 4.2.1.122, 4.2.1.20
   L-Serine + indol <=> H2O + L-Tryptophan  (cytosol)
   Genes: peg.759 and peg.760

7. (1S,2R)-1-C-(indol-3-yl)glycerol 3-phosphate, EC 4.2.1.20
   Indoleglycerol phosphate <=> Glyceraldehyde3-phosphate + indol  (cytosol)
   Genes: peg.759 and peg.760

8. N-(5'-Phospho-D-ribosylformimino)-5-amino-1-, EC 5.3.1.16
   phosphoribosylformiminoaicar-phosphate <=> phosphoribulosylformimino-AICAR-phosphate  (cytosol)
   Genes: peg.1598

9. Chorismate pyruvate-lyase (amino-accepting), EC 4.1.3.27
   NH3 + Chorismate => H2O + Pyruvate + H+ + Anthranilate  (cytosol)
   Genes: peg.754 and peg.755